Glutathione metabolism in Emticicia oligotrophica (strain DSM 17448 / GPTSA100-15)
Subsystem of Path2Models BMID000000142553, a genome-scale metabolic model of Emticicia oligotrophica (strain DSM 17448 / GPTSA100-15). It holds 12 reactions and 10 genes.
The model assigns no subsystems; reactions are grouped by the KEGG pathway of their KEGG reaction, so a group may be only a fragment of its pathway. Arrows are two-way because the pipeline did not curate directions.

reaction | equation | compartment | EC | gene rule | PMID
6-phospho-D-gluconate:NADP+ 2-oxidoreductase (decarboxylating) | CO(2) + D-ribulose 5-phosphate(2-) + NADPH <-> 6-phosphonatooxy-D-gluconate + NADP(+) | intracellular | 1.1.1.-, 1.1.1.44 | Emtol_1889 | -
Isocitrate:NADP+ oxidoreductase (decarboxylating) | CO(2) + 2-oxoglutarate + NADPH <-> NADP(+) + isocitrate(3-) | intracellular | 1.1.1.42 | Emtol_1035 or Emtol_1971 | -
trypanathione:NADP+ oxidoreductase | H(+) + trypanothione disulfide(1+) + NADPH <-> trypanothione(1+) + NADP(+) | intracellular | 1.8.1.12 | Emtol_1366 or Emtol_2540 | -
2'-deoxyribonucleoside-diphosphate:trypanothione-disulfide 2'-oxidoreductase | H2O + 2'-deoxyribonucleoside diphosphate + trypanothione disulfide(1+) <-> trypanothione(1+) + ribonucleoside diphosphate | intracellular | 1.17.4.1 | Emtol_1366 or Emtol_2540 | -
trypanothione:hydroperoxide oxidoreductase | H2O + trypanothione disulfide(1+) + a primary alcohol <-> trypanothione(1+) + alkyl hydroperoxide | intracellular | 1.11.1.15 | Emtol_1366 or Emtol_2540 | -
2'-deoxyribonucleoside-diphosphate:tryparedoxin-disulfide 2'-oxidoreductase | H2O + 2'-deoxyribonucleoside diphosphate + Tryparedoxin disulfide <-> ribonucleoside diphosphate + Tryparedoxin | intracellular | 1.17.4.1 | Emtol_1366 or Emtol_2540 | -
(5-Glutamyl)-peptide:amino-acid 5-glutamyltransferase | H2O + R-S-Glutathione <-> H(+) + R-S-Cysteinylglycine + L-glutamate | intracellular | 2.3.2.2 | Emtol_0552 or Emtol_1959 | -
R04951 | H2O + R-S-Cysteinylglycine <-> S-alkyl-L-cysteine + glycine | intracellular | 3.4.11.1, 3.4.11.2, 3.4.11.23, 3.4.13.- | Emtol_3771 or Emtol_1621 | -
L-cysteinylglycine dipeptidase | H2O + L-cysteinylglycine <-> glycine + L-cysteine zwitterion | intracellular | 3.4.11.1, 3.4.11.2, 3.4.11.23, 3.4.13.-, 3.4.13.18, 3.4.13.3 | Emtol_3771 or Emtol_1621 | -
glutathione gamma-glutamylaminopeptidase | H2O + glutathione <-> L-cysteinylglycine + L-glutamate | intracellular | 2.3.2.2, 3.4.11.4, 3.4.19.13 | Emtol_0552 or Emtol_1959 | -
glutathione:L-amino-acid 5-glutamyltransferase | H(+) + an L-amino acid + glutathione <-> 5-L-glutamyl amino acid + L-cysteinylglycine | intracellular | 2.3.2.2 | Emtol_0552 or Emtol_1959 | -
glutathione:hydrogen-peroxide oxidoreductase | hydrogen peroxide + 2 glutathione <-> glutathione disulfide(2-) + 2 H2O | intracellular | 1.11.1.9 | Emtol_3507 | -

Genes: Emtol_1889, Emtol_3771, Emtol_1621, Emtol_0552, Emtol_1959, Emtol_3507, Emtol_1035, Emtol_1971, Emtol_1366, Emtol_2540